AGORA 1.03 Streptococcus australis ATCC 700641: Citric acid cycle
Organism: Streptococcus australis ATCC 700641
6 reactions and 3 genes.

reaction | equation | compartment | EC | gene rule | PMID
fumarate reductase | Fumarate + Menaquinol 8 => Menaquinone 8 + Succinate | cytosol | - | - | -
fumarate reductase | 2-Demethylmenaquinol 8 + Fumarate => 2-Demethylmenaquinone 8 + Succinate | cytosol | 1.3.99.1 | - | -
fumarate reductase | Fumarate + Ubiquinol-8 => Ubiquinone-8 + Succinate | cytosol | - | - | -
malic enzyme (NAD) | (S)-malate(2-) + NAD+ => CO2 + NADH + pyruvate | cytosol | 1.1.1.38, 1.1.1.39 | g.3629.peg.389 | -
Oxaloacetate synthase, reversible | Citrate + CoA + H+ <=> Acetyl-CoA + H2O + Oxaloacetate | cytosol | - | g.3629.peg.1456 | -
ITP oxaloacetate carboxy lyase adding ITP phosphoenolpyruvate forming, irreversible | ITP(3-) + Oxaloacetate => CO2 + IDP(3-) + Phosphoenolpyruvate | cytosol | - | g.3629.peg.1451 | -

Genes: g.3629.peg.389, g.3629.peg.1451, g.3629.peg.1456